A KEGG organism pathway
Organism: Winmispira thermophila DSM 6578 (Prokaryotes > Bacteria > Spirochaetota > Winmispira)
Derived from the reference map by orthology, which does not show that the pathway is active here.

## Reaction sequence 1
1) L-Aspartate => Iminoaspartate. L-Aspartate + Oxygen <=> Iminoaspartate + Hydrogen peroxide (R00481, EC 1.4.3.16). Catalysed by L-aspartate oxidase: Spith_1064.
2) Iminoaspartate => Quinolinate. Quinolinate + 2 H2O + Orthophosphate <=> Iminoaspartate + Glycerone phosphate (R04292, EC 2.5.1.72). Catalysed by quinolinate synthase: Spith_2150.
3) Quinolinate => Nicotinate D-ribonucleotide. Nicotinate D-ribonucleotide + Diphosphate + CO2 <=> Quinolinate + 5-Phospho-alpha-D-ribose 1-diphosphate (R03348, EC 2.4.2.19). Catalysed by nicotinate-nucleotide pyrophosphorylase (carboxylating): Spith_1063.
4) Nicotinate D-ribonucleotide <=> Deamino-NAD+. ATP + Nicotinate D-ribonucleotide <=> Diphosphate + Deamino-NAD+ (R03005, EC 2.7.7.18). Catalysed by nicotinate-nucleotide adenylyltransferase: Spith_1055.
5) Deamino-NAD+ => NAD+. ATP + Deamino-NAD+ + L-Glutamine + H2O <=> AMP + Diphosphate + NAD+ + L-Glutamate (R00257, EC 6.3.5.1). Catalysed by NAD+ synthase (glutamine-hydrolysing): Spith_0021.

## Further reactions
  Nicotinate D-ribonucleotide <=> Nicotinate. Nicotinate D-ribonucleotide + Diphosphate + ADP + Orthophosphate <=> Nicotinate + 5-Phospho-alpha-D-ribose 1-diphosphate + ATP + H2O + H+ (R01724, EC 6.3.4.21). Catalysed by nicotinate phosphoribosyltransferase: Spith_1452.
  Nicotinate D-ribonucleotide => Nicotinate D-ribonucleoside. Nicotinate D-ribonucleotide + H2O <=> Nicotinate D-ribonucleoside + Orthophosphate (R03346, EC 3.1.3.5). Catalysed by 5'/3'-nucleotidase: Spith_0891.
  Nicotinate D-ribonucleoside <=> Nicotinate. Nicotinate D-ribonucleoside + Orthophosphate <=> Nicotinate + alpha-D-Ribose 1-phosphate + H+ (R02295, EC 2.4.2.1). Catalysed by purine-nucleoside phosphorylase: Spith_2268.
  Nicotinamide => Nicotinate. Nicotinamide + H2O <=> Nicotinate + Ammonia (R01268, EC 3.5.1.19). Catalysed by nicotinamidase/pyrazinamidase: Spith_1453.
  Nicotinamide D-ribonucleotide <=> NAD+. ATP + Nicotinamide D-ribonucleotide <=> Diphosphate + NAD+ (R00137, EC 2.7.7.18). Catalysed by nicotinate-nucleotide adenylyltransferase: Spith_1055.
  NAD+ => NADP+. ATP + NAD+ <=> ADP + NADP+ (R00104, EC 2.7.1.23). Catalysed by NAD+ kinase: Spith_0907.
  Nicotinamide D-ribonucleotide => Nicotinamide-beta-riboside. Nicotinamide D-ribonucleotide + H2O <=> Nicotinamide-beta-riboside + Orthophosphate (R02323, EC 3.1.3.5). Catalysed by 5'/3'-nucleotidase: Spith_0891.
  Nicotinamide-beta-riboside <=> Nicotinamide. Nicotinamide-beta-riboside + Orthophosphate <=> Nicotinamide + alpha-D-Ribose 1-phosphate (R02294, EC 2.4.2.1). Catalysed by purine-nucleoside phosphorylase: Spith_2268.

The pathway described above: Nicotinate and nicotinamide metabolism - Winmispira thermophila DSM 6578
KEGG pathway stq00760
Class: Metabolism > Metabolism of cofactors and vitamins

## Modules complete in this genome
  NAD biosynthesis, aspartate => quinolinate => NAD (M00115)
